iVcor (maureencarey/paradigm): Inositol phosphate metabolism
Organism: an organism or community that the file does not name
3 reactions and 8 genes.
The model file names no subsystems; reactions are grouped by the subsystem or pathway that their identifiers have in BiGG, VMH, KEGG or MetaCyc, so a group may be only a fragment of its pathway.

1. Phosphatidylinositol-3,4,5-trisphosphate 3-phosphatase (PI345P3P_cho), EC 3.1.3.67
   H2O + 1-phosphatidyl-1D-myo-inositol 3,4,5-trisphosphate(7-) → Phosphatidylinositol 4,5-bisphosphate + Phosphate  (cytoplasm)
   Genes: VICG_00107
   Rhea 25018, 25019; KEGG R04513; MetaNetX MNXR102677

2. Phosphatidylinositol-4,5-bisphosphate 5-phosphatase (PI45P5P_cho), EC 3.1.3.36
   H2O + Phosphatidylinositol 4,5-bisphosphate → 1-phosphatidyl-1D-myo-inositol 4-phosphate(3-) + Phosphate  (cytoplasm)
   Genes: VICG_00907 or VICG_01630
   Rhea 22767, 22764; KEGG R04404; MetaNetX MNXR102726

3. Phosphatidylinositol 3-phosphate 5-kinase (PI3P5K_cho), EC 2.7.1.150
   ATP + 1-phosphatidyl-1D-myo-inositol 3-phosphate(3-) → ADP + H+ + 1-phosphatidyl-1D-myo-inositol 3,5-bisphosphate(5-)  (cytoplasm)
   Genes: VICG_00446 or VICG_01271 or VICG_01272 or VICG_01466 or VICG_01548
   Rhea 13612, 13609; KEGG R05802; MetaNetX MNXR102711